biomass (sysbiolux/ISB705MetabolicNetworkModeling): Fatty acid synthesis
Organism: Homo sapiens
56 reactions and 22 genes.

reaction | equation | compartment | EC | gene rule | PMID
DESAT22_2p: Fatty Acyl Coenzyme A Desaturase (N-C22:5CoA -> N-C22:6CoA) | Oxygen + Clupanodonyl CoA + Hydrogen Ion + NADH → 2 H2O + Cervonyl Coenzyme A + NAD | peroxisome | - | - | -
RE0578C: Palmitoyl Coenzyme A Hydrolase | H2O + Docosanoyl-CoA ⇌ Hydrogen Ion + CoA + Behenic acid | cytosol | - | ACOT6 or ACOT1 or BAAT | -
DESAT16_2: Palmitoyl Coenzyme A Desaturase (N-C16:0CoA -> N-C16:1CoA) | Hydrogen Ion + NADH + Oxygen + Palmityl-CoA → NAD + 2 H2O + Palmitoleyl CoA | cytosol | - | SCD | -
RE3241C: RE3241 | Hydrogen Ion + Palmitoleyl CoA + Malonyl-CoA → CO2 + CoA + 3-Oxo-Cis-9-Octadecenoyl Coenzyme A | cytosol | - | ELOVL4 or ELOVL6 or ELOVL5 or ELOVL2 | -
RE3242C: RE3242 | Hydrogen Ion + NADPH + 3-Oxo-Cis-9-Octadecenoyl Coenzyme A ⇌ NADP + 3(S)-Hydroxy-Cis-9-Octadecenoyl Coenzyme A | cytosol | - | - | -
RE3243C: RE3243 | 3(S)-Hydroxy-Cis-9-Octadecenoyl Coenzyme A ⇌ H2O + "Trans,Cis-2,9-Octadecadienoyl Coenzyme A" | cytosol | - | - | -
RE3244C: RE3244 | Hydrogen Ion + NADPH + "Trans,Cis-2,9-Octadecadienoyl Coenzyme A" ⇌ NADP + Oleoyl-CoA | cytosol | - | - | -
DESAT18_6: Fatty Acyl Coenzyme A Desaturase (N-C18:1CoA -> N-C18:2CoA) | Hydrogen Ion + NADH + Oxygen + Oleoyl-CoA → NAD + 2 H2O + "(6Z,9Z)-Octadecadienoyl Coenzyme A" | cytosol | - | FADS2 | -
RE3224C: RE3224 | Hydrogen Ion + Oleoyl-CoA + Malonyl-CoA → CO2 + CoA + 3-Oxo-11-Cis-Eicosenoyl Coenzyme A | cytosol | - | ELOVL4 or ELOVL6 or ELOVL5 or ELOVL2 | -
RE3227C: RE3227 | Hydrogen Ion + NADPH + 3-Oxo-11-Cis-Eicosenoyl Coenzyme A ⇌ NADP + 3(S)-Hydroxy-11-Cis-Eicosenoyl Coenzyme A | cytosol | - | - | -
RE3228C: RE3228 | 3(S)-Hydroxy-11-Cis-Eicosenoyl Coenzyme A ⇌ H2O + "Trans,Cis-2,11-Eicosadienoyl Coenzyme A" | cytosol | - | - | -
RE3229C: RE3229 | Hydrogen Ion + NADPH + "Trans,Cis-2,11-Eicosadienoyl Coenzyme A" ⇌ NADP + 11Z-Eicosenoyl Coenzyme A | cytosol | - | - | -
RE3225C: RE3225 | Hydrogen Ion + Malonyl-CoA + 11Z-Eicosenoyl Coenzyme A → CO2 + CoA + 3-Oxo-13Cis-Docosenoyl Coenzyme A | cytosol | - | ELOVL4 or ELOVL6 or ELOVL5 or ELOVL2 | -
RE3230C: RE3230 | Hydrogen Ion + NADPH + 3-Oxo-13Cis-Docosenoyl Coenzyme A ⇌ NADP + 3(S)-Hydroxy-13Cis-Docosenoyl Coenzyme A | cytosol | - | - | -
RE3231C: RE3231 | 3(S)-Hydroxy-13Cis-Docosenoyl Coenzyme A ⇌ H2O + "Trans,Cis-2,13-Docosadienoyl Coenzyme A" | cytosol | - | - | -
RE3232C: RE3232 | Hydrogen Ion + NADPH + "Trans,Cis-2,13-Docosadienoyl Coenzyme A" ⇌ NADP + 13Z-docosenoyl-CoA | cytosol | - | - | -
RE3226C: RE3226 | Hydrogen Ion + Malonyl-CoA + 13Z-docosenoyl-CoA → CO2 + CoA + 3-Oxo-Cis-15-Tetracosaenoyl Coenzyme A | cytosol | - | ELOVL4 or ELOVL6 or ELOVL5 or ELOVL2 | -
RE3234C: RE3234 | Hydrogen Ion + NADPH + 3-Oxo-Cis-15-Tetracosaenoyl Coenzyme A ⇌ NADP + 3(S)-Hydroxy-Cis-15-Tetracosaenoyl Coenzyme A | cytosol | - | - | -
RE3235C: RE3235 | 3(S)-Hydroxy-Cis-15-Tetracosaenoyl Coenzyme A ⇌ H2O + "Trans,Cis-2,15-Tetracosadienoyl Coenzyme A" | cytosol | - | - | -
RE3236C: RE3236 | Hydrogen Ion + NADPH + "Trans,Cis-2,15-Tetracosadienoyl Coenzyme A" ⇌ NADP + Nervonyl CoA | cytosol | - | - | -
RE3237C: RE3237 | H2O + Nervonyl CoA ⇌ Hydrogen Ion + CoA + Nervonic acid | cytosol | - | - | -
DESAT18_10: Fatty Acyl Coenzyme A Desaturase (N-C18:2CoA -> N-C18:3CoA) | Hydrogen Ion + NADH + Oxygen + Alpha-Linolenoyl-CoA → NAD + 2 H2O + Stearidonoyl CoA | cytosol | - | FADS2 | -
FAEL184: Fatty-Acyl Coenzyme A Elongation (N-C20:4CoA) | 5 Hydrogen Ion + 4 NADPH + Oxygen + Stearidonoyl CoA + Malonyl-CoA → 3 H2O + 4 NADP + CO2 + CoA + Eicosatetranoyl coenzyme A | cytosol | - | ELOVL4 or ELOVL6 or ELOVL5 or ELOVL2 | -
DESAT20_2: Fatty Acyl Coenzyme A Desaturase (N-C20:4CoA -> N-C20:5CoA) | Hydrogen Ion + NADH + Oxygen + Eicosatetranoyl coenzyme A → NAD + 2 H2O + "(5Z,8Z,11Z,14Z,17Z)-Icosapentaenoyl-CoA" | cytosol | - | FADS1 | -
FAEL205: Fatty-Acyl Coenzyme A Elongation (N-C20:5CoA) | 5 Hydrogen Ion + 4 NADPH + Oxygen + "(5Z,8Z,11Z,14Z,17Z)-Icosapentaenoyl-CoA" + Malonyl-CoA → 3 H2O + 4 NADP + CO2 + CoA + Clupanodonyl CoA | cytosol | - | ELOVL4 or ELOVL6 or ELOVL5 or ELOVL2 | -
DESAT18_3: Stearoyl Coenzyme A Desaturase (N-C18:0CoA -> N-C18:1CoA) | Hydrogen Ion + NADH + Oxygen + Stearoyl-CoA → NAD + 2 H2O + Oleoyl-CoA | cytosol | - | SCD | -
RE3245C | H2O + Oleoyl-CoA ⇌ Hydrogen Ion + CoA + Oleic acid | cytosol | 1.14.18.1 | - | -
DESAT18_4: Stearoyl Coenzyme A Desaturase (N-C18:0CoA -> N-C18:1CoA) | Hydrogen Ion + NADH + Oxygen + Stearoyl-CoA → NAD + 2 H2O + 11-Octadecenoyl Coenzyme A | cytosol | 1.14.19.1 | SCD | -
DESAT18_7: Fatty Acyl Coenzyme A Desaturase (N-C18:1CoA -> N-C18:2CoA) | Hydrogen Ion + NADH + Oxygen + 11-Octadecenoyl Coenzyme A → NAD + 2 H2O + "(6Z,9Z)-Octadecadienoyl Coenzyme A" | cytosol | 1.14.19.1 | FADS2 | -
DESAT18_5: Stearoyl Coenzyme A Desaturase (N-C18:0CoA -> N-C18:1CoA) | Hydrogen Ion + NADH + Oxygen + Stearoyl-CoA → NAD + 2 H2O + trans-Octadec-2-enoyl-CoA | cytosol | - | SCD | -
DESAT18_8: Fatty Acyl Coenzyme A Desaturase (N-C18:1CoA -> N-C18:2CoA) | Hydrogen Ion + NADH + Oxygen + trans-Octadec-2-enoyl-CoA → NAD + 2 H2O + "(6Z,9Z)-Octadecadienoyl Coenzyme A" | cytosol | - | FADS2 | -
RE0583C | Hydrogen Ion + NADPH + trans-Octadec-2-enoyl-CoA ⇌ NADP + Stearoyl-CoA | cytosol | 2.7.4.6 | - | -
RE0344C: Palmitoyl Coenzyme A Hydrolase | H2O + Stearoyl-CoA ⇌ Hydrogen Ion + CoA + Stearic acid | cytosol | 3.1.2.2 | ACOT6 or ACOT1 or BAAT | -
DESAT18_9: Fatty Acyl Coenzyme A Desaturase (N-C18:2CoA -> N-C18:3CoA) | Hydrogen Ion + NADH + Oxygen + Linoleoyl-CoA → NAD + 2 H2O + Gamma-linolenoyl-CoA | cytosol | - | FADS2 or FADS1 | -
FAEL183: Fatty-Acyl Coenzyme A Elongation (N-C18:3CoA) | 5 Hydrogen Ion + 4 NADPH + Oxygen + Gamma-linolenoyl-CoA + Malonyl-CoA → 3 H2O + 4 NADP + CO2 + CoA + "8Z,11Z,14Z-eicosatrienoyl-CoA" | cytosol | - | ELOVL4 or ELOVL6 or ELOVL5 or ELOVL2 | -
DESAT20_1: Fatty Acyl Coenzyme A Desaturase (N-C20:3CoA -> N-C20:4CoA) | Hydrogen Ion + NADH + Oxygen + "8Z,11Z,14Z-eicosatrienoyl-CoA" → NAD + 2 H2O + Arachidonyl-CoA | cytosol | - | FADS1 | -
FAS100COA: Fatty Acyl Coenzyme A Synthase (N-C10:0CoA) | 3 Hydrogen Ion + 2 NADPH + Malonyl-CoA + Octanoyl-CoA → H2O + 2 NADP + CO2 + CoA + Decanoyl-CoA (n-C10:0CoA) | cytosol | 2.3.1.86 | (FASN) or (FASN and ELOVL6) and (ELOVL5) and (ELOVL2) | -
FAS120COA: Fatty-Acyl Coenzyme A Synthase (N-C12:0CoA) | 3 Hydrogen Ion + 2 NADPH + Malonyl-CoA + Decanoyl-CoA (n-C10:0CoA) → H2O + 2 NADP + CO2 + CoA + Lauroyl-CoA | cytosol | 2.3.1.86 | (FASN) or (FASN and ELOVL6) and (ELOVL5) and (ELOVL2) | -
FAS140COA: Fatty-Acyl Coenzyme A Synthase (N-C14:0CoA) | 3 Hydrogen Ion + 2 NADPH + Malonyl-CoA + Lauroyl-CoA → H2O + 2 NADP + CO2 + CoA + Tetradecanoyl-CoA | cytosol | 2.3.1.86 | (FASN) or (FASN and ELOVL6) and (ELOVL5) and (ELOVL2) | -
FAS160COA: Fatty-Acyl Coenzyme A Synthase (N-C16:0CoA) | 3 Hydrogen Ion + 2 NADPH + Malonyl-CoA + Tetradecanoyl-CoA → H2O + 2 NADP + CO2 + CoA + Palmityl-CoA | cytosol | 2.3.1.86 | (FASN) or (FASN and ELOVL6) and (ELOVL5) and (ELOVL2) | -
FAS180COA: Fatty-Acyl Coenzyme A Synthase (N-C18:0CoA) | 3 Hydrogen Ion + 2 NADPH + Palmityl-CoA + Malonyl-CoA → H2O + 2 NADP + CO2 + CoA + Stearoyl-CoA | cytosol | 2.3.1.86 | (FASN) or (FASN and ELOVL6) and (ELOVL5) and (ELOVL2) | -
RE0565C: RE0565 | Hydrogen Ion + Stearoyl-CoA + Malonyl-CoA → CO2 + CoA + 3-Oxoeicosanoyl Coenzyme A | cytosol | 2.3.1.199 | ELOVL4 or ELOVL6 or ELOVL5 or ELOVL2 | -
RE0566C: RE0566 | Hydrogen Ion + NADPH + 3-Oxoeicosanoyl Coenzyme A ⇌ NADP + 3-Hydroxyeicosanoyl Coenzyme A | cytosol | - | - | -
RE0567C: RE0567 | 3-Hydroxyeicosanoyl Coenzyme A ⇌ H2O + (2E)-Eicosenoyl Coenzyme A | cytosol | - | - | -
RE0568C: RE0568 | Hydrogen Ion + NADPH + (2E)-Eicosenoyl Coenzyme A ⇌ NADP + Eicosanoyl-CoA | cytosol | - | RPL14 | -
RE0577C: Palmitoyl Coenzyme A Hydrolase | H2O + Eicosanoyl-CoA ⇌ Hydrogen Ion + CoA + Arachidic acid | cytosol | - | ACOT6 or ACOT1 or BAAT | -
FAS80COA_L: "Fatty Acyl Coenzyme A Synthase (N-C8:0CoA), Lumped Reaction" | 9 Hydrogen Ion + 6 NADPH + Acetyl-CoA + 3 Malonyl-CoA → 3 H2O + 6 NADP + 3 CO2 + 3 CoA + Octanoyl-CoA | cytosol | 2.3.1.86 | FASN | -
KAS8: "B-Ketoacyl Synthetase (Palmitate, N-C16:0)" | 20 Hydrogen Ion + 14 NADPH + Acetyl-CoA + 7 Malonyl-CoA → 6 H2O + 14 NADP + 7 CO2 + 8 CoA + Palmitic acid | cytosol | 2.3.1.41, 2.3.1.85 | (FASN) or (FASN and ELOVL6) and (ELOVL5) and (ELOVL2) | -
RE0579C: Palmitoyl Coenzyme A Hydrolase | H2O + Tetracosanoyl-CoA ⇌ Hydrogen Ion + CoA + Tetracosanoic acid | cytosol | 3.1.2.2 | ACOT6 or ACOT1 or BAAT | -
RE3238C: RE3238 | H2O + 11Z-Eicosenoyl Coenzyme A ⇌ Hydrogen Ion + CoA + Eicosenoic acid | cytosol | - | - | -
RE3239C: RE3239 | H2O + 13Z-docosenoyl-CoA ⇌ Hydrogen Ion + CoA + Erucic acid | cytosol | - | - | -
HMR_2368: "Linoleoyl Coenzyme A, Ferrocytochrome B5:Oxygen Oxidoreductase (6, 7 Cis-Dehydrogenating)" | Hydrogen Ion + NADPH + Oxygen + Linoleoyl-CoA → 2 H2O + NADP + Gamma-linolenoyl-CoA | cytosol | 1.14.19.3 | FADS2 or FADS1 or FADS3 | -
HMR_2374: HMR 2374 | Hydrogen Ion + NADPH + 3-Oxo-Dihomo-Gama-Linolenoyl Coenzyme A → NADP + 3(S)-Hydroxy-Dihomo-Gama-Linolenoyl Coenzyme A | cytosol | 2.3.1.85 | - | -
HMR_2376: HMR 2376 | 3(S)-Hydroxy-Dihomo-Gama-Linolenoyl Coenzyme A → H2O + "Trans-2-Cis,Cis,Cis-8,11,14-Eicosatetraenoyl Coenzyme A" | cytosol | 2.3.1.85 | - | -
HMR_2581: Prostaglandin-Endoperoxide Synthase | Hydrogen Ion + NADPH + 2 Oxygen + Eicosapentaenoic acid → H2O + NADP + Prostaglandin H3 | cytosol | 1.14.99.1 | PTGS2 or PTGS1 or TBCB | -
HMR_0168: Butyrate Coenzyme A Ligase | ATP + CoA + Caproate (6:0) → Pyrophosphate + AMP + Hexanoyl-CoA | cytosol | 6.2.1.2 | ACSM3 or ACSM2B or ACSM1 or ACSM5 or ACSM2A or ACSM4 | -